model (BioSystemsUM/merlinv4_paper): Cell Envelope Biosynthesis
Organism: an organism or community that the file does not name
5 reactions and 21 genes.
The model file names no subsystems; reactions are grouped by the subsystem or pathway that their identifiers have in BiGG, VMH, KEGG or MetaCyc, so a group may be only a fragment of its pathway.

- H2O H2O_H2O + 1D-myo-Inositol 1-phosphate_C6H11O9P → Myo-Inositol_C6H12O6 + Phosphate_HPO4 in the 3. H2OH2O+1D-myo-Inositol1-phosphate=>Myo-Inositol+Phosphate (EC 3.1.3.25), encoded by maker_Scaffold_240-augustus-gene-0.238-mRNA-1 protein AED_0.13 eAED_0.13 QI_0|1|0.66|1|1|1|6|0|294.
- Palmitoyl-CoA (n-C16:0CoA)_C37H62N7O17P3S + H2O H2O_H2O → Hexadecanoate (n-C16:0)_C16H31O2 + H+_H + Coenzyme A_C21H32N7O16P3S in the 3. Palmitoyl-CoA(n-C16:0CoA)+H2OH2O=>Hexadecanoate(n-C16:0)+H++CoenzymeA (EC 3.1.2.22, 3.1.2.2), encoded by maker_Scaffold_1174-snap-gene-0.56-mRNA-1 protein AED_0.29 eAED_0.33 QI_0|0.5|0.55|0.88|0.37|0.44|9|0|437 and augustus_masked_Scaffold_1174-abinit-gene-0.2-mRNA-1 protein AED_0.46 eAED_0.46 QI_0|0.75|0.4|1|1|1|5|0|178.
- UTP C9H11N2O15P3_C9H11N2O15P3 + H+_H + D-Glucose 1-phosphate_C6H11O9P → Diphosphate_P2HO7 + UDPglucose_C15H22N2O17P2 in the 3. UTPC9H11N2O15P3+H++D-Glucose1-phosphate=>Diphosphate+UDPglucose (EC 2.7.7.9, 2.7.7.64), encoded by maker_Scaffold_564-augustus-gene-0.104-mRNA-1 protein AED_0.18 eAED_0.18 QI_0|0.8|0.81|0.87|1|1|16|0|479.
- UTP C9H11N2O15P3_C9H11N2O15P3 + H+_H + N-Acetyl-D-glucosamine 1-phosphate_C8H14NO9P ⇌ Diphosphate_P2HO7 + UDP-N-acetyl-D-glucosamine_C17H25N3O17P2 in the 3. UTPC9H11N2O15P3+H++N-Acetyl-D-glucosamine1-phosphate<=>Diphosphate+UDP-N-acetyl-D-glucosamine (EC 2.7.7.23), encoded by maker_Scaffold_1072-snap-gene-0.41-mRNA-1 protein AED_0.09 eAED_0.09 QI_0|0.85|0.87|1|0.85|0.87|8|48|522.
- H2O H2O_H2O + Stearoyl-CoA (n-C18:0CoA)_C39H66N7O17P3S → H+_H + Coenzyme A_C21H32N7O16P3S + Octadecanoate (n-C18:0)_C18H35O2 in the 3. H2OH2O+Stearoyl-CoA(n-C18:0CoA)=>H++CoenzymeA+Octadecanoate(n-C18:0) (EC 3.1.2.2), encoded by maker_Scaffold_1174-snap-gene-0.56-mRNA-1 protein AED_0.29 eAED_0.33 QI_0|0.5|0.55|0.88|0.37|0.44|9|0|437 and augustus_masked_Scaffold_1174-abinit-gene-0.2-mRNA-1 protein AED_0.46 eAED_0.46 QI_0|0.75|0.4|1|1|1|5|0|178.

Genes: maker_Scaffold_564-augustus-gene-0.104-mRNA-1, protein, AED_0.18, eAED_0.18, QI_0|0.8|0.81|0.87|1|1|16|0|479, maker_Scaffold_1072-snap-gene-0.41-mRNA-1, AED_0.09, eAED_0.09, QI_0|0.85|0.87|1|0.85|0.87|8|48|522, maker_Scaffold_240-augustus-gene-0.238-mRNA-1, AED_0.13, eAED_0.13, QI_0|1|0.66|1|1|1|6|0|294, maker_Scaffold_1174-snap-gene-0.56-mRNA-1, AED_0.29, eAED_0.33, QI_0|0.5|0.55|0.88|0.37|0.44|9|0|437, augustus_masked_Scaffold_1174-abinit-gene-0.2-mRNA-1, AED_0.46, eAED_0.46, QI_0|0.75|0.4|1|1|1|5|0|178